AGORA 1.03 Microbacterium oleivorans NBRC 103075: Glyoxylate and dicarboxylate metabolism
Organism: Microbacterium oleivorans NBRC 103075
9 reactions and 5 genes.

1. formamidase (FORAMD), EC 3.5.1.49
   Formamide + H2O → Formate + Ammonium  (cytosol)

2. Glycerate Kinase (GLYCK2), EC 2.7.1.165, 2.7.1.31
   ATP + D-glycerate → D-Glycerate 2-phosphate + ADP + H+  (cytosol)
   Genes: g.241914.CDS.342

3. lacaldehyde reductase (S-propane-1,2-diol forming) (LCARS), EC 1.1.1.77
   H+ + (S)-lactaldehyde + NADH ⇌ (S)-propane-1,2-diol + NAD+  (cytosol)

4. Phosphoglycolate Phosphatase (PGLYCP), EC 3.1.3.18
   2-phosphonatoglycolate(3-) + H2O → glycolate + phosphate  (cytosol)
   Genes: g.241914.CDS.1272

5. Glycolate oxidase (GLYCTO1), EC 1.1.3.15
   glycolate + O2 → glyoxylate + Hydrogen peroxide  (cytosol)
   Genes: g.241914.CDS.2485 and unknown gene

6. Glyoxylate Oxidase (GLXO1)
   glyoxylate + H2O + NAD+ → 2 H+ + NADH + oxalate(2-)  (cytosol)
   Genes: g.241914.CDS.1280 or g.241914.CDS.975

7. Glycolate oxidase (GLYCTO2)
   glycolate + Ubiquinone-8 → glyoxylate + Ubiquinol-8  (cytosol)
   Genes: g.241914.CDS.2485 and unknown genes

8. Glycolate oxidase (GLYCTO3)
   glycolate + Menaquinone 8 → glyoxylate + Menaquinol 8  (cytosol)
   Genes: g.241914.CDS.2485 and unknown genes

9. Glycolate oxidase (GLYCTO4)
   2-Demethylmenaquinone 8 + glycolate → 2-Demethylmenaquinol 8 + glyoxylate  (cytosol)
   Genes: unknown genes and g.241914.CDS.2485